Taurine and hypotaurine metabolism - Aliarcobacter butzleri ED-1
KEGG pathway abt00430
Organism: Aliarcobacter butzleri ED-1 (Prokaryotes > Bacteria > Campylobacterota > Aliarcobacter)
The steps and any description are KEGG's general ones. This genome's genes are matched to them by orthology.
Class: Metabolism > Metabolism of other amino acids

## Phosphate acetyltransferase-acetate kinase pathway, acetyl-CoA => acetate (module M00579, complete in this genome)
(1) Acetyl-CoA <=> Acetyl phosphate. Acetyl-CoA + Orthophosphate <=> CoA + Acetyl phosphate (R00230, EC 2.3.1.8). Catalysed by phosphate acetyltransferase: ABED_0468.
(2) Acetyl phosphate <=> Acetate. ATP + Acetate <=> ADP + Acetyl phosphate (R00315, EC 2.7.2.1). Catalysed by acetate kinase: ABED_0467, ABED_0469, ABED_0471.

## Modules complete in this genome
- Phosphate acetyltransferase-acetate kinase pathway, acetyl-CoA => acetate (M00579)
